A KEGG organism pathway
Organism: Natronosporangium hydrolyticum (Prokaryotes > Bacteria > Actinomycetota > Natronosporangium)
Projected from a reference pathway through KEGG orthologs, so not all of it need apply to this organism.
Only part of this genome's gene assignments is listed here.

Reaction sequence 1
1) Pyruvate => (S)-2-Acetolactate. (S)-2-Acetolactate + CO2 <=> 2 Pyruvate (R00226, EC 2.2.1.6). Catalysed by acetolactate synthase I/II/III large subunit: JQS43_18800; acetolactate synthase I/III small subunit: ilvN (JQS43_18795).
2) (S)-2-Acetolactate <=> 3-Hydroxy-3-methyl-2-oxobutanoic acid (R05071, EC 1.1.1.86). Catalysed by ketol-acid reductoisomerase: ilvC (JQS43_18790).
3) 3-Hydroxy-3-methyl-2-oxobutanoic acid => (R)-2,3-Dihydroxy-3-methylbutanoate. (R)-2,3-Dihydroxy-3-methylbutanoate + NADP+ <=> 3-Hydroxy-3-methyl-2-oxobutanoic acid + NADPH + H+ (R04440, EC 1.1.1.86). Catalysed by ketol-acid reductoisomerase: ilvC.
- Alternative to steps 2-3: (S)-2-Acetolactate => (R)-2,3-Dihydroxy-3-methylbutanoate. (R)-2,3-Dihydroxy-3-methylbutanoate + NADP+ <=> (S)-2-Acetolactate + NADPH + H+ (R04439, EC 1.1.1.86). Catalysed by ketol-acid reductoisomerase: ilvC.
4) (R)-2,3-Dihydroxy-3-methylbutanoate => 3-Methyl-2-oxobutanoic acid. (R)-2,3-Dihydroxy-3-methylbutanoate <=> 3-Methyl-2-oxobutanoic acid + H2O (R04441, EC 4.2.1.9). Catalysed by dihydroxy-acid dehydratase: ilvD (JQS43_18805).
5) 3-Methyl-2-oxobutanoic acid <=> L-Valine. L-Valine + 2-Oxoglutarate <=> 3-Methyl-2-oxobutanoic acid + L-Glutamate (R01214, EC 2.6.1.42). Catalysed by branched-chain amino acid aminotransferase: JQS43_18760, JQS43_21055.
6) New starting compound: 2-Oxobutanoate => (S)-2-Aceto-2-hydroxybutanoate. Pyruvate + 2-Oxobutanoate <=> (S)-2-Aceto-2-hydroxybutanoate + CO2 (R08648, EC 2.2.1.6). Catalysed by acetolactate synthase I/II/III large subunit: JQS43_18800; acetolactate synthase I/III small subunit: ilvN.
7) (S)-2-Aceto-2-hydroxybutanoate <=> (R)-3-Hydroxy-3-methyl-2-oxopentanoate (R05069, EC 1.1.1.86). Catalysed by ketol-acid reductoisomerase: ilvC.
8) (R)-3-Hydroxy-3-methyl-2-oxopentanoate => (R)-2,3-Dihydroxy-3-methylpentanoate. (R)-2,3-Dihydroxy-3-methylpentanoate + NADP+ <=> (R)-3-Hydroxy-3-methyl-2-oxopentanoate + NADPH + H+ (R05068, EC 1.1.1.86). Catalysed by ketol-acid reductoisomerase: ilvC.
9) (R)-2,3-Dihydroxy-3-methylpentanoate => (S)-3-Methyl-2-oxopentanoic acid. (R)-2,3-Dihydroxy-3-methylpentanoate <=> (S)-3-Methyl-2-oxopentanoic acid + H2O (R05070, EC 4.2.1.9). Catalysed by dihydroxy-acid dehydratase: ilvD.
10) (S)-3-Methyl-2-oxopentanoic acid <=> L-Isoleucine. L-Isoleucine + 2-Oxoglutarate <=> (S)-3-Methyl-2-oxopentanoic acid + L-Glutamate (R02199, EC 2.6.1.42). Catalysed by branched-chain amino acid aminotransferase: JQS43_18760, JQS43_21055.

Reaction sequence 2
1) L-Aspartate => 4-Phospho-L-aspartate. ATP + L-Aspartate <=> ADP + 4-Phospho-L-aspartate (R00480, EC 2.7.2.4). Catalysed by aspartate kinase: JQS43_01005.
2) 4-Phospho-L-aspartate => L-Aspartate 4-semialdehyde. L-Aspartate 4-semialdehyde + Orthophosphate + NADP+ <=> 4-Phospho-L-aspartate + NADPH + H+ (R02291, EC 1.2.1.11). Catalysed by aspartate-semialdehyde dehydrogenase: JQS43_01010.
3) L-Aspartate 4-semialdehyde => (2S,4S)-4-Hydroxy-2,3,4,5-tetrahydrodipicolinate. L-Aspartate 4-semialdehyde + Pyruvate <=> (2S,4S)-4-Hydroxy-2,3,4,5-tetrahydrodipicolinate + H2O (R10147, EC 4.3.3.7). Catalysed by 4-hydroxy-tetrahydrodipicolinate synthase: dapA (JQS43_17890), JQS43_20830.
4) (2S,4S)-4-Hydroxy-2,3,4,5-tetrahydrodipicolinate => 2,3,4,5-Tetrahydrodipicolinate. 2,3,4,5-Tetrahydrodipicolinate + NAD+ + H2O <=> (2S,4S)-4-Hydroxy-2,3,4,5-tetrahydrodipicolinate + NADH + H+ (R04198, EC 1.17.1.8). Catalysed by 4-hydroxy-tetrahydrodipicolinate reductase: JQS43_17925. Alternatively: 2,3,4,5-Tetrahydrodipicolinate + NADP+ + H2O <=> (2S,4S)-4-Hydroxy-2,3,4,5-tetrahydrodipicolinate + NADPH + H+ (R04199, EC 1.17.1.8). Catalysed by 4-hydroxy-tetrahydrodipicolinate reductase: JQS43_17925.
5) 2,3,4,5-Tetrahydrodipicolinate => N-Succinyl-2-L-amino-6-oxoheptanedioate. Succinyl-CoA + 2,3,4,5-Tetrahydrodipicolinate + H2O <=> CoA + N-Succinyl-2-L-amino-6-oxoheptanedioate (R04365, EC 2.3.1.117). Catalysed by 2,3,4,5-tetrahydropyridine-2,6-dicarboxylate N-succinyltransferase: dapD (JQS43_04665).
6) N-Succinyl-2-L-amino-6-oxoheptanedioate => N-Succinyl-LL-2,6-diaminoheptanedioate. N-Succinyl-LL-2,6-diaminoheptanedioate + 2-Oxoglutarate <=> N-Succinyl-2-L-amino-6-oxoheptanedioate + L-Glutamate (R04475, EC 2.6.1.17). Catalysed by acetylornithine/N-succinyldiaminopimelate aminotransferase: JQS43_12635; N-succinyldiaminopimelate aminotransferase: JQS43_24900.
7) N-Succinyl-LL-2,6-diaminoheptanedioate => LL-2,6-Diaminoheptanedioate. N-Succinyl-LL-2,6-diaminoheptanedioate + H2O <=> Succinate + LL-2,6-Diaminoheptanedioate (R02734, EC 3.5.1.18). Catalysed by succinyl-diaminopimelate desuccinylase: JQS43_04670.
8) LL-2,6-Diaminoheptanedioate <=> meso-2,6-Diaminoheptanedioate (R02735, EC 5.1.1.7). Catalysed by diaminopimelate epimerase: JQS43_17640.
9) meso-2,6-Diaminoheptanedioate => L-Lysine. meso-2,6-Diaminoheptanedioate <=> L-Lysine + CO2 (R00451, EC 4.1.1.20). Catalysed by diaminopimelate decarboxylase: lysA (JQS43_05740), JQS43_06735.

Reaction sequence 3
1) 5-Phospho-alpha-D-ribose 1-diphosphate => 1-(5-Phospho-D-ribosyl)-ATP. 1-(5-Phospho-D-ribosyl)-ATP + Diphosphate <=> ATP + 5-Phospho-alpha-D-ribose 1-diphosphate (R01071, EC 2.4.2.17). Catalysed by ATP phosphoribosyltransferase: JQS43_12390.
2) 1-(5-Phospho-D-ribosyl)-ATP => Phosphoribosyl-AMP. 1-(5-Phospho-D-ribosyl)-ATP + H2O <=> Phosphoribosyl-AMP + Diphosphate (R04035, EC 3.6.1.31). Catalysed by phosphoribosyl-ATP pyrophosphohydrolase: JQS43_12385.
3) Phosphoribosyl-AMP => 5-(5-Phospho-D-ribosylaminoformimino)-1-(5-phosphoribosyl)-imidazole-4-carboxamide. Phosphoribosyl-AMP + H2O <=> 5-(5-Phospho-D-ribosylaminoformimino)-1-(5-phosphoribosyl)-imidazole-4-carboxamide (R04037, EC 3.5.4.19). Catalysed by phosphoribosyl-AMP cyclohydrolase: hisI (JQS43_08885).
4) 5-(5-Phospho-D-ribosylaminoformimino)-1-(5-phosphoribosyl)-imidazole-4-carboxamide <=> N-(5'-Phospho-D-1'-ribulosylformimino)-5-amino-1-(5''-phospho-D-ribosyl)-4-imidazolecarboxamide (R04640, EC 5.3.1.16). Catalysed by phosphoribosyl isomerase A: priA (JQS43_08830).
5) N-(5'-Phospho-D-1'-ribulosylformimino)-5-amino-1-(5''-phospho-D-ribosyl)-4-imidazolecarboxamide => D-erythro-1-(Imidazol-4-yl)glycerol 3-phosphate. N-(5'-Phospho-D-1'-ribulosylformimino)-5-amino-1-(5''-phospho-D-ribosyl)-4-imidazolecarboxamide + L-Glutamine <=> D-erythro-1-(Imidazol-4-yl)glycerol 3-phosphate + 1-(5'-Phosphoribosyl)-5-amino-4-imidazolecarboxamide + L-Glutamate (R04558, EC 4.3.2.10). Catalysed by imidazole glycerol-phosphate synthase subunit HisF: hisF (JQS43_08840); imidazole glycerol-phosphate synthase subunit HisH: hisH (JQS43_08820).
6) D-erythro-1-(Imidazol-4-yl)glycerol 3-phosphate => 3-(Imidazol-4-yl)-2-oxopropyl phosphate. D-erythro-1-(Imidazol-4-yl)glycerol 3-phosphate <=> 3-(Imidazol-4-yl)-2-oxopropyl phosphate + H2O (R03457, EC 4.2.1.19). Catalysed by imidazoleglycerol-phosphate dehydratase: hisB (JQS43_08810).
7) 3-(Imidazol-4-yl)-2-oxopropyl phosphate => L-Histidinol phosphate. L-Histidinol phosphate + 2-Oxoglutarate <=> 3-(Imidazol-4-yl)-2-oxopropyl phosphate + L-Glutamate (R03243, EC 2.6.1.9). Catalysed by histidinol-phosphate aminotransferase: hisC (JQS43_00655), JQS43_08805, JQS43_13830, JQS43_20970.
8) L-Histidinol phosphate => L-Histidinol. L-Histidinol phosphate + H2O <=> L-Histidinol + Orthophosphate (R03013, EC 3.1.3.15). Catalysed by histidinol-phosphatase: hisN (JQS43_04940).
9) L-Histidinol => L-Histidinal. L-Histidinol + NAD+ <=> L-Histidinal + NADH + H+ (R03012, EC 1.1.1.23). Catalysed by histidinol dehydrogenase: hisD (JQS43_08800).
10) L-Histidinal => L-Histidine. L-Histidinal + H2O + NAD+ <=> L-Histidine + NADH + H+ (R01163, EC 1.1.1.23). Catalysed by histidinol dehydrogenase: hisD.

Reaction sequence 4
1) Chorismate => Anthranilate. Chorismate + Ammonia <=> Anthranilate + Pyruvate + H2O (R00985, EC 4.1.3.27). Catalysed by anthranilate synthase: JQS43_08895. Alternatively: Chorismate + L-Glutamine <=> Anthranilate + Pyruvate + L-Glutamate (R00986, EC 4.1.3.27). Catalysed by anthranilate synthase: JQS43_08895.
2) Anthranilate => N-(5-Phospho-D-ribosyl)anthranilate. N-(5-Phospho-D-ribosyl)anthranilate + Diphosphate <=> Anthranilate + 5-Phospho-alpha-D-ribose 1-diphosphate (R01073, EC 2.4.2.18). Catalysed by anthranilate phosphoribosyltransferase: trpD (JQS43_07870), JQS43_11175.
3) N-(5-Phospho-D-ribosyl)anthranilate <=> 1-(2-Carboxyphenylamino)-1-deoxy-D-ribulose 5-phosphate (R03509, EC 5.3.1.24). Catalysed by phosphoribosylanthranilate isomerase: JQS43_11195; phosphoribosyl isomerase A: priA.
4) 1-(2-Carboxyphenylamino)-1-deoxy-D-ribulose 5-phosphate => Indoleglycerol phosphate. 1-(2-Carboxyphenylamino)-1-deoxy-D-ribulose 5-phosphate <=> Indoleglycerol phosphate + CO2 + H2O (R03508, EC 4.1.1.48). Catalysed by indole-3-glycerol phosphate synthase: trpC (JQS43_08905), JQS43_11200.
5) Indoleglycerol phosphate => L-Tryptophan. L-Serine + Indoleglycerol phosphate <=> L-Tryptophan + D-Glyceraldehyde 3-phosphate + H2O (R02722, EC 4.2.1.20). Catalysed by tryptophan synthase alpha chain: JQS43_08915, trpA (JQS43_11180); tryptophan synthase beta chain: trpB (JQS43_08910).

Reaction sequence 5
1) Glycerone phosphate <=> D-Glyceraldehyde 3-phosphate. D-Glyceraldehyde 3-phosphate <=> Glycerone phosphate (R01015, EC 5.3.1.1). Catalysed by triosephosphate isomerase (TIM): JQS43_14815.
2) D-Glyceraldehyde 3-phosphate <=> 3-Phospho-D-glyceroyl phosphate. D-Glyceraldehyde 3-phosphate + Orthophosphate + NAD+ <=> 3-Phospho-D-glyceroyl phosphate + NADH + H+ (R01061, EC 1.2.1.12). Catalysed by glyceraldehyde 3-phosphate dehydrogenase (phosphorylating): gap (JQS43_14825), JQS43_16845.
3) 3-Phospho-D-glyceroyl phosphate <=> 3-Phospho-D-glycerate. ATP + 3-Phospho-D-glycerate <=> ADP + 3-Phospho-D-glyceroyl phosphate (R01512, EC 2.7.2.3). Catalysed by phosphoglycerate kinase: JQS43_14820.
4) 3-Phospho-D-glycerate <=> 2-Phospho-D-glycerate. 2-Phospho-D-glycerate <=> 3-Phospho-D-glycerate (R01518, EC 5.4.2.11). Catalysed by 2,3-bisphosphoglycerate-dependent phosphoglycerate mutase: JQS43_23935.
5) 2-Phospho-D-glycerate <=> Phosphoenolpyruvate. 2-Phospho-D-glycerate <=> Phosphoenolpyruvate + H2O (R00658, EC 4.2.1.11). Catalysed by enolase 1/2/3: eno (JQS43_22590).
6) Phosphoenolpyruvate => Pyruvate. ATP + Pyruvate <=> ADP + Phosphoenolpyruvate (R00200, EC 2.7.1.40). Catalysed by pyruvate kinase: pyk (JQS43_08960).

Reaction sequence 6
1) L-Aspartate => 4-Phospho-L-aspartate. Reaction R00480 (JQS43_01005), as in step 1 of reaction sequence 2.
2) 4-Phospho-L-aspartate => L-Aspartate 4-semialdehyde. Reaction R02291 (JQS43_01010), as in step 2 of reaction sequence 2.
3) L-Aspartate 4-semialdehyde => L-Homoserine. L-Homoserine + NAD+ <=> L-Aspartate 4-semialdehyde + NADH + H+ (R01773, EC 1.1.1.3). Catalysed by homoserine dehydrogenase: JQS43_05745. Alternatively: L-Homoserine + NADP+ <=> L-Aspartate 4-semialdehyde + NADPH + H+ (R01775, EC 1.1.1.3). Catalysed by homoserine dehydrogenase: JQS43_05745.
4) L-Homoserine => O-Phospho-L-homoserine. ATP + L-Homoserine <=> ADP + O-Phospho-L-homoserine (R01771, EC 2.7.1.39). Catalysed by homoserine kinase: JQS43_05760; homoserine kinase type II: JQS43_20635.
5) O-Phospho-L-homoserine => L-Threonine. O-Phospho-L-homoserine + H2O <=> L-Threonine + Orthophosphate (R01466, EC 4.2.3.1). Catalysed by threonine synthase: JQS43_01580, JQS43_05750.

Reaction sequence 7
1) L-Glutamate => N-Acetyl-L-glutamate. Acetyl-CoA + L-Glutamate <=> CoA + N-Acetyl-L-glutamate (R00259, EC 2.3.1.1). Catalysed by amino-acid N-acetyltransferase: JQS43_22575; glutamate N-acetyltransferase / amino-acid N-acetyltransferase: argJ (JQS43_12625).
2) N-Acetyl-L-glutamate => N-Acetyl-L-glutamate 5-phosphate. ATP + N-Acetyl-L-glutamate <=> ADP + N-Acetyl-L-glutamate 5-phosphate (R02649, EC 2.7.2.8). Catalysed by acetylglutamate kinase: argB (JQS43_12630).
3) N-Acetyl-L-glutamate 5-phosphate => N-Acetyl-L-glutamate 5-semialdehyde. N-Acetyl-L-glutamate 5-semialdehyde + Orthophosphate + NADP+ <=> N-Acetyl-L-glutamate 5-phosphate + NADPH + H+ (R03443, EC 1.2.1.38). Catalysed by N-acetyl-gamma-glutamyl-phosphate reductase: JQS43_12620.
4) N-Acetyl-L-glutamate 5-semialdehyde => N-Acetylornithine. N-Acetylornithine + 2-Oxoglutarate <=> N-Acetyl-L-glutamate 5-semialdehyde + L-Glutamate (R02283, EC 2.6.1.11). Catalysed by acetylornithine/N-succinyldiaminopimelate aminotransferase: JQS43_12635.
5) N-Acetylornithine => L-Ornithine. N-Acetylornithine + L-Glutamate <=> L-Ornithine + N-Acetyl-L-glutamate (R02282, EC 2.3.1.35). Catalysed by glutamate N-acetyltransferase / amino-acid N-acetyltransferase: argJ.

Reaction sequence 8
1) D-Fructose 6-phosphate + D-Glyceraldehyde 3-phosphate <=> D-Erythrose 4-phosphate + D-Xylulose 5-phosphate (R01067, EC 2.2.1.1). Catalysed by transketolase: JQS43_04845, JQS43_14425, JQS43_14430, JQS43_14720, JQS43_23345.
2) D-Erythrose 4-phosphate + D-Fructose 6-phosphate <=> Sedoheptulose 7-phosphate + D-Glyceraldehyde 3-phosphate. Sedoheptulose 7-phosphate + D-Glyceraldehyde 3-phosphate <=> D-Erythrose 4-phosphate + D-Fructose 6-phosphate (R08575, EC 2.2.1.2). Catalysed by transaldolase: tal (JQS43_14725).
3) Sedoheptulose 7-phosphate + D-Glyceraldehyde 3-phosphate <=> D-Ribose 5-phosphate + D-Xylulose 5-phosphate (R01641, EC 2.2.1.1). Catalysed by transketolase: JQS43_04845, JQS43_14425, JQS43_14430, JQS43_14720, JQS43_23345.
4) D-Xylulose 5-phosphate <=> D-Ribulose 5-phosphate. D-Ribulose 5-phosphate <=> D-Xylulose 5-phosphate (R01529, EC 5.1.3.1). Catalysed by ribulose-phosphate 3-epimerase: rpe (JQS43_12355).
5) D-Ribulose 5-phosphate <=> D-Ribose 5-phosphate. D-Ribose 5-phosphate <=> D-Ribulose 5-phosphate (R01056, EC 5.3.1.6). Catalysed by ribose 5-phosphate isomerase B: JQS43_06675.

Reaction sequence 9
1) Oxaloacetate + Acetyl-CoA => Citrate. Citrate + CoA <=> Acetyl-CoA + H2O + Oxaloacetate (R00351, EC 2.3.3.1). Catalysed by citrate synthase: JQS43_09450, JQS43_15575, JQS43_15580, JQS43_23645.
2) Citrate => Isocitrate. Citrate <=> cis-Aconitate + H2O (R01325, EC 4.2.1.3). Catalysed by aconitate hydratase: JQS43_09530. Then: Isocitrate <=> cis-Aconitate + H2O (R01900, EC 4.2.1.3). Catalysed by aconitate hydratase: JQS43_09530. Alternatively: Citrate <=> Isocitrate (R01324, EC 4.2.1.3). Catalysed by aconitate hydratase: JQS43_09530.
3) Isocitrate => 2-Oxoglutarate. Isocitrate + NADP+ <=> Oxalosuccinate + NADPH + H+ (R01899, EC 1.1.1.42). Catalysed by isocitrate dehydrogenase: JQS43_04580. Then: Oxalosuccinate <=> 2-Oxoglutarate + CO2 (R00268, EC 1.1.1.42). Catalysed by isocitrate dehydrogenase: JQS43_04580. Alternatively: Isocitrate + NADP+ <=> 2-Oxoglutarate + CO2 + NADPH + H+ (R00267, EC 1.1.1.42). Catalysed by isocitrate dehydrogenase: JQS43_04580.

Reaction sequence 10
1) L-Glutamate => L-Glutamyl 5-phosphate. ATP + L-Glutamate <=> ADP + L-Glutamyl 5-phosphate (R00239, EC 2.7.2.11). Catalysed by glutamate 5-kinase: JQS43_02735.
2) L-Glutamyl 5-phosphate => L-Glutamate 5-semialdehyde. L-Glutamate 5-semialdehyde + Orthophosphate + NADP+ <=> L-Glutamyl 5-phosphate + NADPH + H+ (R03313, EC 1.2.1.41). Catalysed by glutamate-5-semialdehyde dehydrogenase: JQS43_02730.
3) L-Glutamate 5-semialdehyde => (S)-1-Pyrroline-5-carboxylate. L-Glutamate 5-semialdehyde <=> (S)-1-Pyrroline-5-carboxylate + H2O (R03314). Non-enzymatic.
4) (S)-1-Pyrroline-5-carboxylate => L-Proline. L-Proline + NADP+ <=> (S)-1-Pyrroline-5-carboxylate + NADPH + H+ (R01251, EC 1.5.1.2). Catalysed by pyrroline-5-carboxylate reductase: proC (JQS43_08010).

Reaction sequence 11
1) Carbamoyl phosphate + L-Ornithine => L-Citrulline. Carbamoyl phosphate + L-Ornithine <=> Orthophosphate + L-Citrulline (R01398, EC 2.1.3.3). Catalysed by ornithine carbamoyltransferase: argF (JQS43_12640).
2) L-Citrulline + L-Aspartate => N-(L-Arginino)succinate. ATP + L-Citrulline + L-Aspartate <=> AMP + Diphosphate + N-(L-Arginino)succinate (R01954, EC 6.3.4.5). Catalysed by argininosuccinate synthase: JQS43_12650.
3) N-(L-Arginino)succinate => L-Arginine + Fumarate. N-(L-Arginino)succinate <=> Fumarate + L-Arginine (R01086, EC 4.3.2.1). Catalysed by argininosuccinate lyase: argH (JQS43_12655).

Reaction sequence 12
1) L-Serine + L-Homocysteine => L-Cystathionine. L-Serine + L-Homocysteine <=> L-Cystathionine + H2O (R01290, EC 4.2.1.22). Catalysed by cystathionine beta-synthase: JQS43_21690.
2) L-Cystathionine => L-Cysteine. L-Cystathionine + H2O <=> L-Cysteine + Ammonia + 2-Oxobutanoate (R01001, EC 4.4.1.1). Catalysed by cystathionine gamma-lyase: JQS43_18665.

Reaction sequence 13 (genes listed for only part of it)
1) L-Aspartate => 4-Phospho-L-aspartate. Reaction R00480 (JQS43_01005), as in step 1 of reaction sequence 2.
2) 4-Phospho-L-aspartate => L-Aspartate 4-semialdehyde. Reaction R02291 (JQS43_01010), as in step 2 of reaction sequence 2.
3) L-Aspartate 4-semialdehyde => L-Homoserine. Reaction R01773 (JQS43_05745), as in step 3 of reaction sequence 6. Alternatively: Reaction R01775 (JQS43_05745), as in step 3 of reaction sequence 6.
4) L-Homoserine => O-Succinyl-L-homoserine. Reaction R01777.
5) O-Succinyl-L-homoserine => L-Cystathionine. O-Succinyl-L-homoserine + L-Cysteine <=> L-Cystathionine + Succinate (R03260, EC 2.5.1.48). Catalysed by cystathionine gamma-synthase: JQS43_20785.
6) From the product of step 3: L-Homoserine => O-Phospho-L-homoserine. Reaction R01771 (JQS43_05760, JQS43_20635), as in step 4 of reaction sequence 6.
7) O-Phospho-L-homoserine => L-Cystathionine. Reaction R13363.
8) L-Cystathionine => L-Homocysteine. L-Cystathionine + H2O <=> L-Homocysteine + Ammonia + Pyruvate (R01286, EC 4.4.1.13). Catalysed by cysteine-S-conjugate beta-lyase: JQS43_05270.
9) L-Homocysteine => L-Methionine. 5-Methyltetrahydrofolate + L-Homocysteine <=> Tetrahydrofolate + L-Methionine (R00946, EC 2.1.1.13). Catalysed by 5-methyltetrahydrofolate--homocysteine methyltransferase: metH (JQS43_13945). Alternatively: 5-Methyltetrahydropteroyltri-L-glutamate + L-Homocysteine <=> Tetrahydropteroyltri-L-glutamate + L-Methionine (R04405, EC 2.1.1.14). Catalysed by 5-methyltetrahydropteroyltriglutamate--homocysteine methyltransferase: metE (JQS43_21105).

Reaction sequence 14 (genes listed for only part of it)
1) Phosphoenolpyruvate + D-Erythrose 4-phosphate => 2-Dehydro-3-deoxy-D-arabino-heptonate 7-phosphate. Phosphoenolpyruvate + D-Erythrose 4-phosphate + H2O <=> 2-Dehydro-3-deoxy-D-arabino-heptonate 7-phosphate + Orthophosphate (R01826, EC 2.5.1.54). Catalysed by 3-deoxy-7-phosphoheptulonate synthase: JQS43_08025.
2) 2-Dehydro-3-deoxy-D-arabino-heptonate 7-phosphate => 3-Dehydroquinate. 2-Dehydro-3-deoxy-D-arabino-heptonate 7-phosphate <=> 3-Dehydroquinate + Orthophosphate (R03083, EC 4.2.3.4). Catalysed by 3-dehydroquinate synthase: JQS43_12205.
3) 3-Dehydroquinate => 3-Dehydroshikimate. 3-Dehydroquinate <=> 3-Dehydroshikimate + H2O (R03084, EC 4.2.1.10). Catalysed by 3-dehydroquinate dehydratase II: aroQ (JQS43_12210).
4) 3-Dehydroshikimate => Shikimate. Reaction R02413.
5) Shikimate => Shikimate 3-phosphate. ATP + Shikimate <=> ADP + Shikimate 3-phosphate (R02412, EC 2.7.1.71). Catalysed by shikimate kinase: JQS43_12175, JQS43_13655.
6) Shikimate 3-phosphate => 5-O-(1-Carboxyvinyl)-3-phosphoshikimate. Phosphoenolpyruvate + Shikimate 3-phosphate <=> Orthophosphate + 5-O-(1-Carboxyvinyl)-3-phosphoshikimate (R03460, EC 2.5.1.19). Catalysed by 3-phosphoshikimate 1-carboxyvinyltransferase: aroA (JQS43_04930).
7) 5-O-(1-Carboxyvinyl)-3-phosphoshikimate => Chorismate. 5-O-(1-Carboxyvinyl)-3-phosphoshikimate <=> Chorismate + Orthophosphate (R01714, EC 4.2.3.5). Catalysed by chorismate synthase: aroC (JQS43_12170).

Reaction sequence 15
1) Chorismate <=> Prephenate (R01715, EC 5.4.99.5). Catalysed by chorismate mutase: JQS43_04470.
2) Prephenate => Phenylpyruvate. Prephenate <=> Phenylpyruvate + H2O + CO2 (R01373, EC 4.2.1.51). Catalysed by prephenate dehydratase: pheA (JQS43_00730).
3) Phenylpyruvate => L-Phenylalanine. L-Phenylalanine + 2-Oxoglutarate <=> Phenylpyruvate + L-Glutamate (R00694, EC 2.6.1.1, 2.6.1.9). Catalysed by aspartate aminotransferase: JQS43_03770; histidinol-phosphate aminotransferase: hisC, JQS43_08805, JQS43_13830, JQS43_20970.

Reaction sequence 16
1) Chorismate => Prephenate. Reaction R01715 (JQS43_04470), as in step 1 of reaction sequence 15.
2) Prephenate => 3-(4-Hydroxyphenyl)pyruvate. Prephenate + NAD+ <=> 3-(4-Hydroxyphenyl)pyruvate + CO2 + NADH + H+ (R01728, EC 1.3.1.12). Catalysed by prephenate dehydrogenase: JQS43_00220.
3) 3-(4-Hydroxyphenyl)pyruvate => L-Tyrosine. L-Tyrosine + 2-Oxoglutarate <=> 3-(4-Hydroxyphenyl)pyruvate + L-Glutamate (R00734, EC 2.6.1.1, 2.6.1.9). Catalysed by aspartate aminotransferase: JQS43_03770; histidinol-phosphate aminotransferase: hisC, JQS43_08805, JQS43_13830, JQS43_20970.

Reaction sequence 17 (genes listed for only part of it)
1) Pyruvate => (R)-2-Methylmalate. Reaction R07399.
2) (R)-2-Methylmalate => 2-Methylmaleate. (R)-2-Methylmalate <=> 2-Methylmaleate + H2O (R03896, EC 4.2.1.35). Catalysed by 3-isopropylmalate/(R)-2-methylmalate dehydratase large subunit: leuC (JQS43_18720); 3-isopropylmalate/(R)-2-methylmalate dehydratase small subunit: leuD (JQS43_18715).
3) 2-Methylmaleate => D-erythro-3-Methylmalate. 2-Methylmaleate + H2O <=> D-erythro-3-Methylmalate (R03898, EC 4.2.1.35). Catalysed by 3-isopropylmalate/(R)-2-methylmalate dehydratase large subunit: leuC; 3-isopropylmalate/(R)-2-methylmalate dehydratase small subunit: leuD.
4) D-erythro-3-Methylmalate => 2-Oxobutanoate. 2-Oxobutanoate + CO2 + NADH + H+ <=> D-erythro-3-Methylmalate + NAD+ (R00994, EC 1.1.1.85). Catalysed by 3-isopropylmalate dehydrogenase: JQS43_18765.

Reaction sequence 18 (genes listed for only part of it)
1) 3-Phospho-D-glycerate <=> 3-Phosphonooxypyruvate. 3-Phospho-D-glycerate + NAD+ <=> 3-Phosphonooxypyruvate + NADH + H+ (R01513, EC 1.1.1.95). Catalysed by D-3-phosphoglycerate dehydrogenase / 2-oxoglutarate reductase: JQS43_05595, JQS43_18775.
2) 3-Phosphonooxypyruvate <=> O-Phospho-L-serine. O-Phospho-L-serine + 2-Oxoglutarate <=> 3-Phosphonooxypyruvate + L-Glutamate (R04173, EC 2.6.1.52). Catalysed by phosphoserine aminotransferase: JQS43_23650.
3) O-Phospho-L-serine => L-Serine. Reaction R00582.

Reaction sequence 19 (genes listed for only part of it)
1) D-Ribulose 5-phosphate + Formaldehyde <=> D-arabino-Hex-3-ulose 6-phosphate. Reaction R05338.
2) D-arabino-Hex-3-ulose 6-phosphate <=> D-Fructose 6-phosphate. Reaction R05339.
3) D-Fructose 6-phosphate <=> D-Fructose 1,6-bisphosphate. ATP + D-Fructose 6-phosphate <=> ADP + D-Fructose 1,6-bisphosphate (R00756, EC 2.7.1.11). Catalysed by ATP-dependent phosphofructokinase / diphosphate-dependent phosphofructokinase: JQS43_08005.
4) D-Fructose 1,6-bisphosphate <=> D-Glyceraldehyde 3-phosphate. D-Fructose 1,6-bisphosphate <=> Glycerone phosphate + D-Glyceraldehyde 3-phosphate (R01068, EC 4.1.2.13). Catalysed by fructose-bisphosphate aldolase, class I: JQS43_01770; fructose-bisphosphate aldolase, class II: fbaA (JQS43_24835).

Further reactions
- L-Threonine => 2-Oxobutanoate. L-Threonine <=> 2-Oxobutanoate + Ammonia (R00996, EC 4.3.1.19). Catalysed by threonine dehydratase: JQS43_01205, JQS43_20770.
- L-Methionine => S-Adenosyl-L-methionine. Orthophosphate + Diphosphate + S-Adenosyl-L-methionine <=> ATP + L-Methionine + H2O (R00177, EC 2.5.1.6). Catalysed by S-adenosylmethionine synthetase: JQS43_12315.
- L-Arginine => L-Ornithine + Urea. L-Arginine + H2O <=> L-Ornithine + Urea (R00551, EC 3.5.3.1). Catalysed by arginase: JQS43_06345, JQS43_25390.
- L-Arogenate => L-Phenylalanine. L-Arogenate <=> L-Phenylalanine + H2O + CO2 (R00691, EC 4.2.1.51). Catalysed by prephenate dehydratase: pheA.
- O-Acetyl-L-serine + Hydrogen sulfide => L-Cysteine. O-Acetyl-L-serine + Hydrogen sulfide <=> L-Cysteine + Acetate (R00897, EC 2.5.1.47). Catalysed by cysteine synthase: JQS43_00605.
- D-Ribose 5-phosphate => 5-Phospho-alpha-D-ribose 1-diphosphate. ATP + D-Ribose 5-phosphate <=> AMP + 5-Phospho-alpha-D-ribose 1-diphosphate (R01049, EC 2.7.6.1). Catalysed by ribose-phosphate pyrophosphokinase: JQS43_03570.
- Pyruvate => Oxaloacetate. ATP + Pyruvate + HCO3- <=> ADP + Orthophosphate + Oxaloacetate (R00344, EC 6.4.1.1). Catalysed by pyruvate carboxylase subunit A: JQS43_00175.
- 3-Methyl-2-oxobutanoic acid => alpha-Isopropylmalate. alpha-Isopropylmalate + CoA <=> Acetyl-CoA + 3-Methyl-2-oxobutanoic acid + H2O (R01213, EC 2.3.3.13). Catalysed by 2-isopropylmalate synthase: leuA (JQS43_00990), JQS43_18745.
- alpha-Isopropylmalate => (2R,3S)-3-Isopropylmalate. (2R,3S)-3-Isopropylmalate <=> alpha-Isopropylmalate (R10170, EC 4.2.1.33). Catalysed by 3-isopropylmalate/(R)-2-methylmalate dehydratase large subunit: leuC; 3-isopropylmalate/(R)-2-methylmalate dehydratase small subunit: leuD.
- (2R,3S)-3-Isopropylmalate => 4-Methyl-2-oxopentanoate. (2R,3S)-3-Isopropylmalate + NAD+ <=> 4-Methyl-2-oxopentanoate + CO2 + NADH + H+ (R10052, EC 1.1.1.85). Catalysed by 3-isopropylmalate dehydrogenase: JQS43_18765.
- L-Aspartate <=> Oxaloacetate. L-Aspartate + 2-Oxoglutarate <=> Oxaloacetate + L-Glutamate (R00355, EC 2.6.1.1). Catalysed by aspartate aminotransferase: JQS43_03770.
- L-Aspartate => L-Asparagine. ATP + L-Aspartate + L-Glutamine + H2O <=> AMP + Diphosphate + L-Asparagine + L-Glutamate (R00578, EC 6.3.5.4). Catalysed by asparagine synthase (glutamine-hydrolysing): asnB (JQS43_15350), JQS43_25785.
- L-Glutamate => L-Glutamine. ATP + L-Glutamate + Ammonia <=> ADP + Orthophosphate + L-Glutamine (R00253, EC 6.3.1.2). Catalysed by glutamine synthetase: JQS43_05995, glnA (JQS43_09245), glnA (JQS43_09285).
- L-Glutamine => L-Glutamate. 2 L-Glutamate + NADP+ <=> L-Glutamine + 2-Oxoglutarate + NADPH + H+ (R00114, EC 1.4.1.13). Catalysed by glutamate synthase (NADPH) large chain: gltB (JQS43_08935); glutamate synthase (NADPH) small chain: JQS43_08940.
- L-Threonine <=> Glycine. L-Threonine <=> Glycine + Acetaldehyde (R00751, EC 4.1.2.48). Catalysed by threonine aldolase: JQS43_08035.
- Glycine <=> L-Serine. 5,10-Methylenetetrahydrofolate + Glycine + H2O <=> Tetrahydrofolate + L-Serine (R00945, EC 2.1.2.1). Catalysed by glycine hydroxymethyltransferase: JQS43_01890.
- L-Serine => Pyruvate. L-Serine <=> Pyruvate + Ammonia (R00220, EC 4.3.1.19). Catalysed by threonine dehydratase: JQS43_01205, JQS43_20770.
- (S)-1-Pyrroline-5-carboxylate => L-Proline. L-Proline + NAD+ <=> (S)-1-Pyrroline-5-carboxylate + NADH + H+ (R01248, EC 1.5.1.2). Catalysed by pyrroline-5-carboxylate reductase: proC.
- O-Phospho-L-serine => L-Cysteine. O-Phospho-L-serine + Hydrogen sulfide <=> L-Cysteine + Orthophosphate (R07274, EC 2.5.1.47). Catalysed by cysteine synthase: JQS43_00605.
- L-Histidinol => L-Histidine. L-Histidinol + 2 NAD+ + H2O <=> L-Histidine + 2 NADH + 2 H+ (R01158, EC 1.1.1.23). Catalysed by histidinol dehydrogenase: hisD.
- L-Leucine <=> 4-Methyl-2-oxopentanoate. L-Leucine + 2-Oxoglutarate <=> 4-Methyl-2-oxopentanoate + L-Glutamate (R01090, EC 2.6.1.42). Catalysed by branched-chain amino acid aminotransferase: JQS43_18760, JQS43_21055.

Name of this pathway: Biosynthesis of amino acids - Natronosporangium hydrolyticum
KEGG pathway nhy01230
Class: Pathway map

This map presents a modular architecture of the biosynthesis pathways of twenty amino acids, which may be viewed as consisting of the core part and its extensions. The core part is the KEGG module for conversion of three-carbon compounds from glyceraldehyde-3P to pyruvate, together with the pathways around serine and glycine. This KEGG module is the most conserved one in the KEGG MODULE database and is found in almost all the completely sequenced genomes. The extensions are the pathways containing the reaction modules RM001, RM033, RM032, and RM002 for biosynthesis of branched-chain amino acids (left) and basic amino acids (bottom), and the pathways for biosynthesis of histidine and aromatic amino acids (top right). It is interesting to note that the so-called essential amino acids that cannot be synthesized in human and other organisms generally appear in these extensions. Furthermore, the bottom extension of basic amino acids appears to be most divergent containing multiple pathways for lysine biosynthesis and multiple gene sets for arginine biosynthesis.

Modules complete in this genome
- Valine/isoleucine biosynthesis, pyruvate => valine / 2-oxobutanoate => isoleucine (M00019)
- Tryptophan biosynthesis, chorismate => tryptophan (M00023)
- Histidine biosynthesis, PRPP => histidine (M00026)
- Ornithine biosynthesis, glutamate => ornithine (M00028)
- Cysteine biosynthesis, homocysteine + serine => cysteine (M00338)
- Citrate cycle, first carbon oxidation, oxaloacetate => 2-oxoglutarate (M00010)
- Glycolysis, core module involving three-carbon compounds (M00002)
- PRPP biosynthesis, ribose-5P => PRPP (M00005)
- Pentose phosphate pathway, non-oxidative phase, fructose-6P => ribose-5P (M00007)
- Proline biosynthesis, glutamate => proline (M00015)
- Lysine biosynthesis, succinyl-DAP pathway, aspartate => lysine (M00016)
- Threonine biosynthesis, aspartate => homoserine => threonine (M00018)
- Isoleucine biosynthesis, threonine => 2-oxobutanoate => isoleucine (M00570)
- Leucine biosynthesis, 2-oxoisovalerate => 2-oxoisocaproate (M00432)
- Arginine biosynthesis, ornithine => arginine (M00844)
